Amino acid metabolism: Valine, Leucine and Isoleucine biosynthesis in an organism or community that the file does not name
Subsystem of SRR9205976.asm1 (Gibbons-Lab/2021_microbiome_course_data), a genome-scale metabolic model of an organism or community that the file does not name. It holds 3 reactions and 2 genes.
The model file names no subsystems; reactions are grouped by the subsystem or pathway that their identifiers have in BiGG, VMH, KEGG or MetaCyc, so a group may be only a fragment of its pathway.

- 2-(alpha-Hydroxyethyl)thiamine diphosphate + Pyruvate -> (S)-2-Acetolactate + Thiamine diphosphate in the cytosol. Acetolactate synthase (step 2), encoded by k141_50_30.
- (S)-2-Aceto-2-hydroxybutanoate -> (R)-3-Hydroxy-3-methyl-2-oxopentanoate in the cytosol. Ketol-acid reductoisomerase, encoded by k141_50_28.
- (R)-3-Hydroxy-3-methyl-2-oxopentanoate + H+ + NADPH -> (R)-2,3-Dihydroxy-3-methylpentanoate + NADP+ in the cytosol. Ketol-acid reductoisomerase, (R)-2,3-Dihydroxy-3-methylpentanoate forming, encoded by k141_50_28.

Genes: k141_50_30, k141_50_28